Pathway: Metabolic pathways - Mycolicibacter heraklionensis (part 4 of 8)
KEGG pathway mher01100
Organism: Mycolicibacter heraklionensis (Prokaryotes > Bacteria > Actinomycetota > Mycolicibacter)
Genes are placed on KEGG's reference pathway by orthology. The organism may not use every step.

Pyruvate oxidation, pyruvate => acetyl-CoA (module M00307, complete in this genome):
1) Pyruvate + Thiamin diphosphate => 2-(alpha-Hydroxyethyl)thiamine diphosphate. Pyruvate + Thiamin diphosphate <=> 2-(alpha-Hydroxyethyl)thiamine diphosphate + CO2 (R00014, EC 1.2.4.1, 2.2.1.6). Catalysed by pyruvate dehydrogenase E1 component subunit alpha: pdhA (K3U94_12955); pyruvate dehydrogenase E1 component subunit beta: K3U94_12960; pyruvate dehydrogenase E1 component: aceE (K3U94_09100); acetolactate synthase I/II/III large subunit: K3U94_03450, K3U94_04070, K3U94_08955, K3U94_15570; acetolactate synthase I/III small subunit: ilvN.
2) 2-(alpha-Hydroxyethyl)thiamine diphosphate + Enzyme N6-(lipoyl)lysine <=> [Dihydrolipoyllysine-residue acetyltransferase] S-acetyldihydrolipoyllysine + Thiamin diphosphate (R03270, EC 1.2.4.1). Catalysed by pyruvate dehydrogenase E1 component subunit alpha: pdhA; pyruvate dehydrogenase E1 component subunit beta: K3U94_12960; pyruvate dehydrogenase E1 component: aceE.
3) [Dihydrolipoyllysine-residue acetyltransferase] S-acetyldihydrolipoyllysine => Acetyl-CoA + Enzyme N6-(dihydrolipoyl)lysine. Acetyl-CoA + Enzyme N6-(dihydrolipoyl)lysine <=> CoA + [Dihydrolipoyllysine-residue acetyltransferase] S-acetyldihydrolipoyllysine (R02569, EC 2.3.1.12). Catalysed by pyruvate dehydrogenase E2 component (dihydrolipoyllysine-residue acetyltransferase): sucB (K3U94_09370), K3U94_12965.
- Alternative to steps 1-3: Pyruvate <=> Acetyl-CoA. Pyruvate + CoA + NAD+ <=> Acetyl-CoA + CO2 + NADH + H+ (R00209, EC 1.2.1.104). Catalysed by pyruvate dehydrogenase E1 component subunit alpha: pdhA; pyruvate dehydrogenase E1 component subunit beta: K3U94_12960; pyruvate dehydrogenase E1 component: aceE; dihydrolipoyl dehydrogenase: K3U94_00590, lpdA; pyruvate dehydrogenase E2 component (dihydrolipoyllysine-residue acetyltransferase): sucB, K3U94_12965. Alternatively: 2 Reduced ferredoxin + Acetyl-CoA + CO2 + 2 H+ <=> 2 Oxidized ferredoxin + Pyruvate + CoA (R01196, EC 1.2.7.11). Catalysed by 2-oxoglutarate/2-oxoacid ferredoxin oxidoreductase subunit alpha: K3U94_07975; 2-oxoglutarate/2-oxoacid ferredoxin oxidoreductase subunit beta: K3U94_07980.
4) Enzyme N6-(dihydrolipoyl)lysine <=> Enzyme N6-(lipoyl)lysine. Reaction R07618 (K3U94_00590, lpdA), as in step 6 of module M00009.

Phosphatidylethanolamine (PE) biosynthesis, PA => PS => PE (module M00093, complete in this genome):
1) Phosphatidate <=> CDP-diacylglycerol. CTP + Phosphatidate <=> Diphosphate + CDP-diacylglycerol (R01799, EC 2.7.7.41). Catalysed by phosphatidate cytidylyltransferase: K3U94_14795.
2) CDP-diacylglycerol <=> Phosphatidylserine. CDP-diacylglycerol + L-Serine <=> CMP + Phosphatidylserine (R01800, EC 2.7.8.8). Catalysed by CDP-diacylglycerol---serine O-phosphatidyltransferase: pssA (K3U94_02435).
3) Phosphatidylserine <=> Phosphatidylethanolamine. Phosphatidylserine <=> Phosphatidylethanolamine + CO2 (R02055, EC 4.1.1.65). Catalysed by phosphatidylserine decarboxylase: K3U94_02440.

Arginine biosynthesis, ornithine => arginine (module M00844, complete in this genome):
1) Carbamoyl phosphate + L-Ornithine <=> L-Citrulline. Carbamoyl phosphate + L-Ornithine <=> Orthophosphate + L-Citrulline (R01398, EC 2.1.3.3). Catalysed by ornithine carbamoyltransferase: argF (K3U94_10370).
2) L-Citrulline + L-Aspartate <=> N-(L-Arginino)succinate. ATP + L-Citrulline + L-Aspartate <=> AMP + Diphosphate + N-(L-Arginino)succinate (R01954, EC 6.3.4.5). Catalysed by argininosuccinate synthase: K3U94_10380.
3) N-(L-Arginino)succinate <=> L-Arginine + Fumarate. N-(L-Arginino)succinate <=> Fumarate + L-Arginine (R01086, EC 4.3.2.1). Catalysed by argininosuccinate lyase: argH (K3U94_10385).

GDP-Man biosynthesis, Fru-6P => GDP-Man (module M01000, complete in this genome):
1) D-Fructose 6-phosphate <=> D-Mannose 6-phosphate. D-Mannose 6-phosphate <=> D-Fructose 6-phosphate (R00772, EC 5.3.1.8). Catalysed by mannose-6-phosphate isomerase: manA (K3U94_17005).
2) D-Mannose 6-phosphate <=> D-Mannose 1-phosphate (R01818, EC 5.4.2.8). Catalysed by phosphomannomutase: K3U94_17015, K3U94_17660.
3) D-Mannose 1-phosphate <=> GDP-mannose. GTP + D-Mannose 1-phosphate <=> Diphosphate + GDP-mannose (R00885, EC 2.7.7.13). Catalysed by mannose-1-phosphate guanylyltransferase: K3U94_17065.

Cysteine biosynthesis, serine => cysteine (module M00021, complete in this genome):
1) L-Serine <=> O-Acetyl-L-serine. L-Serine + Acetyl-CoA <=> O-Acetyl-L-serine + CoA (R00586, EC 2.3.1.30). Catalysed by serine O-acetyltransferase: cysE (K3U94_21460).
2) O-Acetyl-L-serine + Hydrogen sulfide <=> L-Cysteine. O-Acetyl-L-serine + Hydrogen sulfide <=> L-Cysteine + Acetate (R00897, EC 2.5.1.47). Catalysed by cysteine synthase: cysK (K3U94_21455), K3U94_21655.

Phosphate acetyltransferase-acetate kinase pathway, acetyl-CoA => acetate (module M00579, complete in this genome):
1) Acetyl-CoA <=> Acetyl phosphate. Acetyl-CoA + Orthophosphate <=> CoA + Acetyl phosphate (R00230, EC 2.3.1.8). Catalysed by phosphate acetyltransferase: pta (K3U94_17130).
2) Acetyl phosphate <=> Acetate. ATP + Acetate <=> ADP + Acetyl phosphate (R00315, EC 2.7.2.1). Catalysed by acetate kinase: K3U94_17125.

Tetrahydrofolate biosynthesis, GTP => THF (module M00126, partly present):
1) GTP <=> Formamidopyrimidine nucleoside triphosphate. GTP + H2O <=> Formamidopyrimidine nucleoside triphosphate (R00428, EC 3.5.4.16). Catalysed by GTP cyclohydrolase IA: folE (K3U94_21255).
2) Formamidopyrimidine nucleoside triphosphate <=> 2,5-Diaminopyrimidine nucleoside triphosphate. Formamidopyrimidine nucleoside triphosphate + H2O <=> 2,5-Diaminopyrimidine nucleoside triphosphate + Formate (R05046, EC 3.5.4.16). Catalysed by GTP cyclohydrolase IA: folE.
3) 2,5-Diaminopyrimidine nucleoside triphosphate <=> 2,5-Diamino-6-(5'-triphosphoryl-3',4'-trihydroxy-2'-oxopentyl)-amino-4-oxopyrimidine (R05048, EC 3.5.4.16). Catalysed by GTP cyclohydrolase IA: folE.
4) 2,5-Diamino-6-(5'-triphosphoryl-3',4'-trihydroxy-2'-oxopentyl)-amino-4-oxopyrimidine <=> 7,8-Dihydroneopterin 3'-triphosphate. 7,8-Dihydroneopterin 3'-triphosphate + H2O <=> 2,5-Diamino-6-(5'-triphosphoryl-3',4'-trihydroxy-2'-oxopentyl)-amino-4-oxopyrimidine (R04639, EC 3.5.4.16). Catalysed by GTP cyclohydrolase IA: folE.
5) 7,8-Dihydroneopterin 3'-triphosphate <=> Dihydroneopterin phosphate. Reaction R04638. No gene is listed for this step.
6) Dihydroneopterin phosphate <=> 7,8-Dihydroneopterin. Reaction R04621. No gene is listed for this step.
7) 7,8-Dihydroneopterin <=> 6-(Hydroxymethyl)-7,8-dihydropterin. 7,8-Dihydroneopterin <=> Glycolaldehyde + 6-(Hydroxymethyl)-7,8-dihydropterin (R03504, EC 4.1.2.25). Catalysed by 7,8-dihydroneopterin aldolase/epimerase/oxygenase: folB (K3U94_21245).
8) 6-(Hydroxymethyl)-7,8-dihydropterin <=> 6-Hydroxymethyl-7,8-dihydropterin diphosphate. ATP + 6-(Hydroxymethyl)-7,8-dihydropterin <=> AMP + 6-Hydroxymethyl-7,8-dihydropterin diphosphate (R03503, EC 2.7.6.3). Catalysed by 2-amino-4-hydroxy-6-hydroxymethyldihydropteridine diphosphokinase: folK (K3U94_21240).
9) From the product of step 7: 6-(Hydroxymethyl)-7,8-dihydropterin <=> Dihydropteroate. 6-(Hydroxymethyl)-7,8-dihydropterin + 4-Aminobenzoate <=> Dihydropteroate + H2O (R03066, EC 2.5.1.15). Catalysed by dihydropteroate synthase: folP (K3U94_06550), folP (K3U94_21250).
10) From the product of step 8: 6-Hydroxymethyl-7,8-dihydropterin diphosphate <=> Dihydropteroate. 6-Hydroxymethyl-7,8-dihydropterin diphosphate + 4-Aminobenzoate <=> Diphosphate + Dihydropteroate (R03067, EC 2.5.1.15). Catalysed by dihydropteroate synthase: folP.
11) Dihydropteroate <=> Dihydrofolate. ATP + Dihydropteroate + L-Glutamate <=> ADP + Orthophosphate + Dihydrofolate (R02237, EC 6.3.2.12, 6.3.2.17). Catalysed by dihydrofolate synthase / folylpolyglutamate synthase: K3U94_08010.
12) Dihydrofolate <=> Tetrahydrofolate. Tetrahydrofolate + NAD+ <=> Dihydrofolate + NADH + H+ (R00936, EC 1.5.1.3). Catalysed by dihydrofolate reductase: K3U94_14175. Alternatively: Tetrahydrofolate + NADP+ <=> Dihydrofolate + NADPH + H+ (R00939, EC 1.5.1.3). Catalysed by dihydrofolate reductase: K3U94_14175.

Reductive citrate cycle (Arnon-Buchanan cycle) (module M00173, partly present):
1) Acetyl-CoA <=> Pyruvate. Reaction R01196 (K3U94_07975, K3U94_07980), as in the alternative to steps 1-3 of module M00307.
2) Pyruvate <=> Phosphoenolpyruvate. ATP + Pyruvate + H2O <=> AMP + Phosphoenolpyruvate + Orthophosphate (R00199, EC 2.7.9.2). Catalysed by pyruvate, water dikinase: ppsA (K3U94_12750).
3) Phosphoenolpyruvate <=> Oxaloacetate. Reaction R00345. No gene is listed for this step.
- Alternative to steps 2-3: Pyruvate <=> Oxaloacetate. ATP + Pyruvate + HCO3- <=> ADP + Orthophosphate + Oxaloacetate (R00344, EC 6.4.1.1). Catalysed by pyruvate carboxylase: K3U94_15290.
4) Oxaloacetate <=> (S)-Malate. Reaction R00342 (K3U94_06710), as in step 10 of module M00009.
5) (S)-Malate <=> Fumarate. Reaction R01082 (K3U94_05865), as in step 9 of module M00009.
6) Fumarate <=> Succinate. Reaction R02164 (K3U94_01330, sdhA, K3U94_01325, K3U94_17725, sdhC, K3U94_17715), as in step 8 of module M00009.
7) Succinate <=> Succinyl-CoA. Reaction R00405 (sucD, sucC), as in step 7 of module M00009.
8) Succinyl-CoA <=> 2-Oxoglutarate. Reaction R01197 (K3U94_07975, K3U94_07980), as in the alternative to steps 4-5 of module M00009.
9) 2-Oxoglutarate <=> Isocitrate. Reaction R00267 (K3U94_17940), as in step 3 of module M00009.
10) Isocitrate <=> cis-Aconitate. Reaction R01900 (K3U94_11790, acnA), as in step 2 of module M00009.
11) cis-Aconitate <=> Citrate. Reaction R01325 (K3U94_11790, acnA), as in step 2 of module M00009.
12) Citrate <=> (3S)-Citryl-CoA. Reaction R01322. No gene is listed for this step.
13) (3S)-Citryl-CoA <=> Oxaloacetate + Acetyl-CoA. Reaction R00354. No gene is listed for this step.

Cobalamin biosynthesis, aerobic, uroporphyrinogen III => precorrin 2 => cobyrinate a,c-diamide (module M00925, partly present):
1) Uroporphyrinogen III <=> Precorrin 2. Reaction R03194 (cobA, K3U94_02920), as in step 6 of module M00846.
2) Precorrin 2 <=> Precorrin 3A. S-Adenosyl-L-methionine + Precorrin 2 <=> S-Adenosyl-L-homocysteine + Precorrin 3A + H+ (R03948, EC 2.1.1.130). Catalysed by precorrin-2 C20-methyltransferase / precorrin-3B C17-methyltransferase: cobJ (K3U94_17815).
3) Precorrin 3A <=> Precorrin 3B. Precorrin 3A + Oxygen + NADH + H+ <=> Precorrin 3B + NAD+ + H2O (R05217, EC 1.14.13.83). Catalysed by precorrin-3B synthase: K3U94_17805.
4) Precorrin 3B <=> Precorrin 4. S-Adenosyl-L-methionine + Precorrin 3B <=> S-Adenosyl-L-homocysteine + Precorrin 4 (R05180, EC 2.1.1.131). Catalysed by precorrin-2 C20-methyltransferase / precorrin-3B C17-methyltransferase: cobJ.
5) Precorrin 4 <=> Precorrin 5. S-Adenosyl-L-methionine + Precorrin 4 <=> S-Adenosyl-L-homocysteine + Precorrin 5 (R05181, EC 2.1.1.133). Catalysed by precorrin-4/cobalt-precorrin-4 C11-methyltransferase: cobM (K3U94_17820).
6) Precorrin 5 <=> Precorrin 6X. Precorrin 6X + Acetate + S-Adenosyl-L-homocysteine <=> Precorrin 5 + S-Adenosyl-L-methionine + H2O (R05219, EC 2.1.1.152). Catalysed by precorrin-6A synthase: cobF (K3U94_17885).
7) Precorrin 6X <=> Precorrin 6Y. Precorrin 6Y + NADP+ <=> Precorrin 6X + NADPH + H+ (R05150, EC 1.3.1.54). Catalysed by precorrin-6A/cobalt-precorrin-6A reductase: K3U94_17875.
8) Precorrin 6Y <=> Precorrin 8X. 2 S-Adenosyl-L-methionine + Precorrin 6Y <=> 2 S-Adenosyl-L-homocysteine + Precorrin 8X + CO2 (R05149, EC 2.1.1.132). Catalysed by precorrin-6B C5,15-methyltransferase / cobalt-precorrin-6B C5,C15-methyltransferase: cbiE (K3U94_17825).
9) Precorrin 8X <=> Hydrogenobyrinate (R05177, EC 5.4.99.61). Catalysed by precorrin-8X/cobalt-precorrin-8 methylmutase: K3U94_17810.
10) Hydrogenobyrinate <=> Hydrogenobyrinate a,c diamide. Hydrogenobyrinate + 2 L-Glutamine + 2 ATP + 2 H2O <=> Hydrogenobyrinate a,c diamide + 2 Orthophosphate + 2 L-Glutamate + 2 ADP (R05224, EC 6.3.5.9). Catalysed by cobyrinic acid a,c-diamide synthase: K3U94_17845.
11) Hydrogenobyrinate a,c diamide <=> Cob(II)yrinate a,c diamide. Hydrogenobyrinate a,c diamide + Cobalt ion + ATP + H2O <=> Cob(II)yrinate a,c diamide + Orthophosphate + ADP + H+ (R05227, EC 6.6.1.2). Catalysed by cobaltochelatase CobN: cobN (K3U94_17890).

Heme biosynthesis, plants and bacteria, glutamate => heme (module M00121, partly present):
1) L-Glutamate <=> L-Glutamyl-tRNA(Glu). tRNA(Glu) + L-Glutamate + ATP <=> L-Glutamyl-tRNA(Glu) + Diphosphate + AMP (R05578, EC 6.1.1.17). Catalysed by glutamyl-tRNA synthetase: gltX (K3U94_15415).
2) L-Glutamyl-tRNA(Glu) <=> (S)-4-Amino-5-oxopentanoate. Reaction R04109 (K3U94_02910), as in step 1 of module M00926.
3) (S)-4-Amino-5-oxopentanoate <=> 5-Aminolevulinate. Reaction R02272 (hemL), as in step 2 of module M00926.
4) 5-Aminolevulinate <=> Porphobilinogen. Reaction R00036 (hemB), as in step 3 of module M00926.
5) Porphobilinogen <=> Hydroxymethylbilane. Reaction R00084 (hemC), as in step 4 of module M00926.
6) Hydroxymethylbilane <=> Uroporphyrinogen III. Reaction R03165 (K3U94_01360, K3U94_02920), as in step 5 of module M00926.
7) Uroporphyrinogen III <=> Coproporphyrinogen III. Reaction R03197 (hemE), as in step 6 of module M00926.
8) Coproporphyrinogen III <=> Protoporphyrinogen IX. Reaction R03220 or R06895. No gene is listed for this step.
9) Protoporphyrinogen IX <=> Protoporphyrin. Protoporphyrinogen IX + 3 Oxygen <=> Protoporphyrin + 3 Hydrogen peroxide (R03222, EC 1.3.3.4). Catalysed by protoporphyrinogen/coproporphyrinogen III oxidase: K3U94_13740.
10) Protoporphyrin <=> Heme. Protoporphyrin + Fe2+ <=> Heme + 2 H+ (R00310, EC 4.98.1.1). Catalysed by protoporphyrin/coproporphyrin ferrochelatase: K3U94_12545.

Riboflavin biosynthesis, plants and bacteria, GTP => riboflavin/FMN/FAD (module M00125, partly present):
1) GTP <=> 2,5-Diamino-6-(5-phospho-D-ribosylamino)pyrimidin-4(3H)-one. GTP + 4 H2O <=> Formate + 2,5-Diamino-6-(5-phospho-D-ribosylamino)pyrimidin-4(3H)-one + 2 Orthophosphate (R00425, EC 3.5.4.25). Catalysed by 3,4-dihydroxy 2-butanone 4-phosphate synthase / GTP cyclohydrolase II: K3U94_12825.
2) 2,5-Diamino-6-(5-phospho-D-ribosylamino)pyrimidin-4(3H)-one <=> 5-Amino-6-(5'-phosphoribosylamino)uracil. 2,5-Diamino-6-(5-phospho-D-ribosylamino)pyrimidin-4(3H)-one + H2O <=> 5-Amino-6-(5'-phosphoribosylamino)uracil + Ammonia (R03459, EC 3.5.4.26). Catalysed by diaminohydroxyphosphoribosylaminopyrimidine deaminase / 5-amino-6-(5-phosphoribosylamino)uracil reductase: ribD (K3U94_12845).
3) 5-Amino-6-(5'-phosphoribosylamino)uracil <=> 5-Amino-6-(5'-phospho-D-ribitylamino)uracil. 5-Amino-6-(5'-phospho-D-ribitylamino)uracil + NADP+ <=> 5-Amino-6-(5'-phosphoribosylamino)uracil + NADPH + H+ (R03458, EC 1.1.1.193). Catalysed by diaminohydroxyphosphoribosylaminopyrimidine deaminase / 5-amino-6-(5-phosphoribosylamino)uracil reductase: ribD.
4) 5-Amino-6-(5'-phospho-D-ribitylamino)uracil <=> 5-Amino-6-(1-D-ribitylamino)uracil. Reaction R07280. No gene is listed for this step.
5) New starting compound: D-Ribulose 5-phosphate <=> L-3,4-Dihydroxybutan-2-one 4-phosphate. D-Ribulose 5-phosphate <=> L-3,4-Dihydroxybutan-2-one 4-phosphate + Formate (R07281, EC 4.1.99.12). Catalysed by 3,4-dihydroxy 2-butanone 4-phosphate synthase / GTP cyclohydrolase II: K3U94_12825.
6) 5-Amino-6-(1-D-ribitylamino)uracil + L-3,4-Dihydroxybutan-2-one 4-phosphate <=> 6,7-Dimethyl-8-(D-ribityl)lumazine. 5-Amino-6-(1-D-ribitylamino)uracil + L-3,4-Dihydroxybutan-2-one 4-phosphate <=> 6,7-Dimethyl-8-(D-ribityl)lumazine + 2 H2O + Orthophosphate (R04457, EC 2.5.1.78). Catalysed by 6,7-dimethyl-8-ribityllumazine synthase: ribH (K3U94_12820).
7) 6,7-Dimethyl-8-(D-ribityl)lumazine <=> Riboflavin. 2 6,7-Dimethyl-8-(D-ribityl)lumazine <=> Riboflavin + 5-Amino-6-(1-D-ribitylamino)uracil (R00066, EC 2.5.1.9). Catalysed by riboflavin synthase: K3U94_12830.
8) Riboflavin <=> FMN. ATP + Riboflavin <=> ADP + FMN (R00549, EC 2.7.1.26). Catalysed by riboflavin kinase / FMN adenylyltransferase: K3U94_14440.
9) FMN <=> FAD. ATP + FMN <=> Diphosphate + FAD (R00161, EC 2.7.7.2). Catalysed by riboflavin kinase / FMN adenylyltransferase: K3U94_14440.

Leucine degradation, leucine => acetoacetate + acetyl-CoA (module M00036, partly present):
1) L-Leucine <=> 4-Methyl-2-oxopentanoate. L-Leucine + 2-Oxoglutarate <=> 4-Methyl-2-oxopentanoate + L-Glutamate (R01090, EC 2.6.1.42). Catalysed by branched-chain amino acid aminotransferase: K3U94_09395.
2) 4-Methyl-2-oxopentanoate + Enzyme N6-(lipoyl)lysine => [Dihydrolipoyllysine-residue (2-methylpropanoyl)transferase] S-(3-methylbutanoyl)dihydrolipoyllysine. 4-Methyl-2-oxopentanoate + Thiamin diphosphate <=> 3-Methyl-1-hydroxybutyl-ThPP + CO2 (R07601, EC 1.2.4.4). Catalysed by 2-oxoisovalerate dehydrogenase E1 component subunit alpha: pdhA (K3U94_07750); 2-oxoisovalerate dehydrogenase E1 component subunit beta: K3U94_07755. Then: 3-Methyl-1-hydroxybutyl-ThPP + Enzyme N6-(lipoyl)lysine <=> [Dihydrolipoyllysine-residue (2-methylpropanoyl)transferase] S-(3-methylbutanoyl)dihydrolipoyllysine + Thiamin diphosphate (R07602, EC 1.2.4.4). Catalysed by 2-oxoisovalerate dehydrogenase E1 component subunit alpha: pdhA; 2-oxoisovalerate dehydrogenase E1 component subunit beta: K3U94_07755.
3) [Dihydrolipoyllysine-residue (2-methylpropanoyl)transferase] S-(3-methylbutanoyl)dihydrolipoyllysine <=> 3-Methylbutanoyl-CoA + Enzyme N6-(dihydrolipoyl)lysine. 3-Methylbutanoyl-CoA + Enzyme N6-(dihydrolipoyl)lysine <=> CoA + [Dihydrolipoyllysine-residue (2-methylpropanoyl)transferase] S-(3-methylbutanoyl)dihydrolipoyllysine (R04097, EC 2.3.1.168). Catalysed by 2-oxoisovalerate dehydrogenase E2 component (dihydrolipoyl transacylase): K3U94_07760.
4) Enzyme N6-(dihydrolipoyl)lysine <=> Enzyme N6-(lipoyl)lysine. Reaction R07618 (K3U94_00590, lpdA), as in step 6 of module M00009.
5) From the product of step 3: 3-Methylbutanoyl-CoA <=> 3-Methylcrotonyl-CoA. 3-Methylbutanoyl-CoA + FAD <=> 3-Methylcrotonyl-CoA + FADH2 (R04095, EC 1.3.8.7). Catalysed by acyl-CoA dehydrogenase: K3U94_01420, K3U94_03915, K3U94_04075, K3U94_04100, K3U94_04690, K3U94_05095, K3U94_06140, K3U94_09925, K3U94_14215, K3U94_16215, K3U94_16245.
6) 3-Methylcrotonyl-CoA <=> 3-Methylglutaconyl-CoA. ATP + 3-Methylcrotonyl-CoA + HCO3- <=> ADP + Orthophosphate + 3-Methylglutaconyl-CoA (R04138, EC 6.4.1.4). Catalysed by 3-methylcrotonyl-CoA carboxylase alpha subunit: K3U94_07690; 3-methylcrotonyl-CoA carboxylase beta subunit: K3U94_07685.
7) 3-Methylglutaconyl-CoA <=> (S)-3-Hydroxy-3-methylglutaryl-CoA. Reaction R02085. No gene is listed for this step.
8) (S)-3-Hydroxy-3-methylglutaryl-CoA <=> Acetoacetate. (S)-3-Hydroxy-3-methylglutaryl-CoA <=> Acetyl-CoA + Acetoacetate (R01360, EC 4.1.3.4). Catalysed by hydroxymethylglutaryl-CoA lyase: K3U94_16235.

C5 isoprenoid biosynthesis, non-mevalonate pathway (module M00096, partly present):
1) D-Glyceraldehyde 3-phosphate + Pyruvate <=> 1-Deoxy-D-xylulose 5-phosphate. Pyruvate + D-Glyceraldehyde 3-phosphate <=> 1-Deoxy-D-xylulose 5-phosphate + CO2 (R05636, EC 2.2.1.7). Catalysed by 1-deoxy-D-xylulose-5-phosphate synthase: dxs (K3U94_13760).
2) 1-Deoxy-D-xylulose 5-phosphate <=> 2-C-Methyl-D-erythritol 4-phosphate. 2-C-Methyl-D-erythritol 4-phosphate + NADP+ <=> 1-Deoxy-D-xylulose 5-phosphate + NADPH + H+ (R05688, EC 1.1.1.267). Catalysed by 1-deoxy-D-xylulose-5-phosphate reductoisomerase: dxr (K3U94_14770).
3) 2-C-Methyl-D-erythritol 4-phosphate <=> 4-(Cytidine 5'-diphospho)-2-C-methyl-D-erythritol. 2-C-Methyl-D-erythritol 4-phosphate + CTP <=> 4-(Cytidine 5'-diphospho)-2-C-methyl-D-erythritol + Diphosphate (R05633, EC 2.7.7.60). Catalysed by 2-C-methyl-D-erythritol 4-phosphate cytidylyltransferase: ispD (K3U94_21140).
4) 4-(Cytidine 5'-diphospho)-2-C-methyl-D-erythritol <=> 2-Phospho-4-(cytidine 5'-diphospho)-2-C-methyl-D-erythritol. 4-(Cytidine 5'-diphospho)-2-C-methyl-D-erythritol + ATP <=> 2-Phospho-4-(cytidine 5'-diphospho)-2-C-methyl-D-erythritol + ADP (R05634, EC 2.7.1.148). Catalysed by 4-diphosphocytidyl-2-C-methyl-D-erythritol kinase: K3U94_05315.
5) 2-Phospho-4-(cytidine 5'-diphospho)-2-C-methyl-D-erythritol <=> 2-C-Methyl-D-erythritol 2,4-cyclodiphosphate. 2-Phospho-4-(cytidine 5'-diphospho)-2-C-methyl-D-erythritol <=> 2-C-Methyl-D-erythritol 2,4-cyclodiphosphate + CMP (R05637, EC 4.6.1.12). Catalysed by 2-C-methyl-D-erythritol 2,4-cyclodiphosphate synthase: ispF (K3U94_21135).
6) 2-C-Methyl-D-erythritol 2,4-cyclodiphosphate <=> 1-Hydroxy-2-methyl-2-butenyl 4-diphosphate. 2-C-Methyl-D-erythritol 2,4-cyclodiphosphate + 2 Reduced ferredoxin <=> 1-Hydroxy-2-methyl-2-butenyl 4-diphosphate + H2O + 2 Oxidized ferredoxin (R08689, EC 1.17.7.1). Catalysed by (E)-4-hydroxy-3-methylbut-2-enyl-diphosphate synthase: ispG (K3U94_14760). Alternatively: 1-Hydroxy-2-methyl-2-butenyl 4-diphosphate + H2O + Oxidized flavodoxin <=> 2-C-Methyl-D-erythritol 2,4-cyclodiphosphate + Reduced flavodoxin (R10859, EC 1.17.7.3). Catalysed by (E)-4-hydroxy-3-methylbut-2-enyl-diphosphate synthase: ispG.
7) 1-Hydroxy-2-methyl-2-butenyl 4-diphosphate <=> Isopentenyl diphosphate. 1-Hydroxy-2-methyl-2-butenyl 4-diphosphate + 2 Reduced ferredoxin + 2 H+ <=> Isopentenyl diphosphate + 2 Oxidized ferredoxin + H2O (R05884, EC 1.17.7.4). Catalysed by 4-hydroxy-3-methylbut-2-en-1-yl diphosphate reductase: K3U94_05990.
8) Isopentenyl diphosphate <=> Dimethylallyl diphosphate. Reaction R01123. No gene is listed for this step.

Menaquinone biosynthesis, chorismate (+ polyprenyl-PP) => menaquinol (module M00116, partly present):
1) Chorismate <=> Isochorismate (R01717, EC 5.4.4.2). Catalysed by isochorismate synthase: K3U94_16690.
2) Isochorismate <=> 2-Succinyl-5-enolpyruvyl-6-hydroxy-3-cyclohexene-1-carboxylate. Isochorismate + 2-Oxoglutarate <=> 2-Succinyl-5-enolpyruvyl-6-hydroxy-3-cyclohexene-1-carboxylate + CO2 (R08165, EC 2.2.1.9). Catalysed by 2-succinyl-5-enolpyruvyl-6-hydroxy-3-cyclohexene-1-carboxylate synthase: menD (K3U94_03200).
3) 2-Succinyl-5-enolpyruvyl-6-hydroxy-3-cyclohexene-1-carboxylate <=> (1R,6R)-6-Hydroxy-2-succinylcyclohexa-2,4-diene-1-carboxylate. Reaction R08166. No gene is listed for this step.
4) (1R,6R)-6-Hydroxy-2-succinylcyclohexa-2,4-diene-1-carboxylate <=> 2-Succinylbenzoate. 2-Succinylbenzoate + H2O <=> (1R,6R)-6-Hydroxy-2-succinylcyclohexa-2,4-diene-1-carboxylate (R04031, EC 4.2.1.113). Catalysed by o-succinylbenzoate synthase: K3U94_03185.
5) 2-Succinylbenzoate <=> 2-Succinylbenzoyl-CoA. Reaction R04030. No gene is listed for this step.
6) 2-Succinylbenzoyl-CoA <=> 1,4-Dihydroxy-2-naphthoyl-CoA. 2-Succinylbenzoyl-CoA <=> 1,4-Dihydroxy-2-naphthoyl-CoA + H2O (R07263, EC 4.1.3.36). Catalysed by naphthoate synthase: K3U94_03135, K3U94_16755.
7) 1,4-Dihydroxy-2-naphthoyl-CoA <=> 1,4-Dihydroxy-2-naphthoate. 1,4-Dihydroxy-2-naphthoyl-CoA + H2O <=> 1,4-Dihydroxy-2-naphthoate + CoA (R07262, EC 3.1.2.28). Catalysed by 1,4-dihydroxy-2-naphthoyl-CoA hydrolase: K3U94_11105.
8) 1,4-Dihydroxy-2-naphthoate + all-trans-Polyprenyl diphosphate <=> Demethylmenaquinol. all-trans-Polyprenyl diphosphate + 1,4-Dihydroxy-2-naphthoate <=> Demethylmenaquinol + Diphosphate + CO2 (R10757, EC 2.5.1.74). Catalysed by 1,4-dihydroxy-2-naphthoate polyprenyltransferase: K3U94_03065.
9) Demethylmenaquinol <=> Menaquinol. Demethylmenaquinol + S-Adenosyl-L-methionine <=> Menaquinol + S-Adenosyl-L-homocysteine (R09736, EC 2.1.1.163). Catalysed by demethylmenaquinone methyltransferase / 2-methoxy-6-polyprenyl-1,4-benzoquinol methylase: K3U94_03220.

Shikimate pathway, phosphoenolpyruvate + erythrose-4P => chorismate (module M00022, partly present):
1) Phosphoenolpyruvate + D-Erythrose 4-phosphate <=> 2-Dehydro-3-deoxy-D-arabino-heptonate 7-phosphate. Phosphoenolpyruvate + D-Erythrose 4-phosphate + H2O <=> 2-Dehydro-3-deoxy-D-arabino-heptonate 7-phosphate + Orthophosphate (R01826, EC 2.5.1.54). Catalysed by 3-deoxy-7-phosphoheptulonate synthase: K3U94_09555.
2) 2-Dehydro-3-deoxy-D-arabino-heptonate 7-phosphate <=> 3-Dehydroquinate. 2-Dehydro-3-deoxy-D-arabino-heptonate 7-phosphate <=> 3-Dehydroquinate + Orthophosphate (R03083, EC 4.2.3.4). Catalysed by 3-dehydroquinate synthase: aroB (K3U94_13200).
3) 3-Dehydroquinate <=> 3-Dehydroshikimate. 3-Dehydroquinate <=> 3-Dehydroshikimate + H2O (R03084, EC 4.2.1.10). Catalysed by 3-dehydroquinate dehydratase II: aroQ (K3U94_13195).
4) 3-Dehydroshikimate <=> Shikimate. Reaction R02413. No gene is listed for this step.
5) Shikimate <=> Shikimate 3-phosphate. ATP + Shikimate <=> ADP + Shikimate 3-phosphate (R02412, EC 2.7.1.71). Catalysed by shikimate kinase: K3U94_13205.
6) Shikimate 3-phosphate <=> 5-O-(1-Carboxyvinyl)-3-phosphoshikimate. Phosphoenolpyruvate + Shikimate 3-phosphate <=> Orthophosphate + 5-O-(1-Carboxyvinyl)-3-phosphoshikimate (R03460, EC 2.5.1.19). Catalysed by 3-phosphoshikimate 1-carboxyvinyltransferase: aroA (K3U94_16845).
7) 5-O-(1-Carboxyvinyl)-3-phosphoshikimate <=> Chorismate. 5-O-(1-Carboxyvinyl)-3-phosphoshikimate <=> Chorismate + Orthophosphate (R01714, EC 4.2.3.5). Catalysed by chorismate synthase: aroC (K3U94_13210).

De novo pyrimidine biosynthesis, glutamine (+ PRPP) => UMP (module M00051, partly present):
1) L-Glutamine <=> Carbamoyl phosphate. 2 ATP + L-Glutamine + HCO3- + H2O <=> 2 ADP + Orthophosphate + L-Glutamate + Carbamoyl phosphate (R00575, EC 6.3.5.5). Catalysed by carbamoyl-phosphate synthase large subunit: carB (K3U94_13090); carbamoyl-phosphate synthase small subunit: carA (K3U94_13095).
2) Carbamoyl phosphate <=> N-Carbamoyl-L-aspartate. Carbamoyl phosphate + L-Aspartate <=> Orthophosphate + N-Carbamoyl-L-aspartate (R01397, EC 2.1.3.2). Catalysed by aspartate carbamoyltransferase catalytic subunit: K3U94_13110.
3) N-Carbamoyl-L-aspartate <=> (S)-Dihydroorotate. (S)-Dihydroorotate + H2O <=> N-Carbamoyl-L-aspartate (R01993, EC 3.5.2.3). Catalysed by dihydroorotase: K3U94_13105.
4) (S)-Dihydroorotate <=> Orotate. (S)-Dihydroorotate + Quinone <=> Orotate + Hydroquinone (R01868, EC 1.3.5.2). Catalysed by dihydroorotate dehydrogenase: K3U94_09980.
5) Orotate + 5-Phospho-alpha-D-ribose 1-diphosphate <=> Orotidine 5'-phosphate. Orotidine 5'-phosphate + Diphosphate <=> Orotate + 5-Phospho-alpha-D-ribose 1-diphosphate (R01870, EC 2.4.2.10). Catalysed by orotate phosphoribosyltransferase: pyrE (K3U94_02050).
6) Orotidine 5'-phosphate <=> UMP. Orotidine 5'-phosphate <=> UMP + CO2 (R00965, EC 4.1.1.23). Catalysed by orotidine-5'-phosphate decarboxylase: pyrF (K3U94_13085).

F420 biosynthesis, archaea (module M00378, partly present):
1) 5-Amino-6-(1-D-ribitylamino)uracil <=> 5-Amino-5-(4-hydroxybenzyl)-6-(D-ribitylimino)-5,6-dihydrouracil. 5-Amino-6-(1-D-ribitylamino)uracil + L-Tyrosine + S-Adenosyl-L-methionine <=> 5-Amino-5-(4-hydroxybenzyl)-6-(D-ribitylimino)-5,6-dihydrouracil + Iminoglycine + L-Methionine + 5'-Deoxyadenosine (R12161, EC 2.5.1.147). Catalysed by FO synthase: K3U94_06425.
2) 5-Amino-5-(4-hydroxybenzyl)-6-(D-ribitylimino)-5,6-dihydrouracil <=> 7,8-Didemethyl-8-hydroxy-5-deazariboflavin. 5-Amino-5-(4-hydroxybenzyl)-6-(D-ribitylimino)-5,6-dihydrouracil + S-Adenosyl-L-methionine <=> 7,8-Didemethyl-8-hydroxy-5-deazariboflavin + Ammonia + L-Methionine + 5'-Deoxyadenosine (R12162, EC 4.3.1.32). Catalysed by FO synthase: K3U94_06425.
3) New starting compound: (2S)-2-Phospholactate <=> (2S)-Lactyl-2-diphospho-5'-guanosine. (2S)-2-Phospholactate + GTP <=> (2S)-Lactyl-2-diphospho-5'-guanosine + Diphosphate (R09397, EC 2.7.7.68). Catalysed by 2-phospho-L-lactate/phosphoenolpyruvate guanylyltransferase: cofC (K3U94_15365).
4) (2S)-Lactyl-2-diphospho-5'-guanosine + 7,8-Didemethyl-8-hydroxy-5-deazariboflavin <=> Coenzyme F420-0. 7,8-Didemethyl-8-hydroxy-5-deazariboflavin + (2S)-Lactyl-2-diphospho-5'-guanosine <=> Coenzyme F420-0 + GMP (R09398, EC 2.7.8.28). Catalysed by LPPG:FO 2-phospho-L-lactate transferase: cofD (K3U94_17035).
5) Coenzyme F420-0 <=> Coenzyme F420-1. Coenzyme F420-0 + GTP + L-Glutamate <=> Coenzyme F420-1 + GDP + Orthophosphate (R09399, EC 6.3.2.31). Catalysed by dehydro coenzyme F420 reductase / coenzyme F420-0:L-glutamate ligase / coenzyme F420-1:gamma-L-glutamate ligase: K3U94_17040.
6) Coenzyme F420-1 <=> Coenzyme F420. Coenzyme F420-1 + GTP + L-Glutamate <=> Coenzyme F420 + GDP + Orthophosphate (R09400, EC 6.3.2.34). Catalysed by dehydro coenzyme F420 reductase / coenzyme F420-0:L-glutamate ligase / coenzyme F420-1:gamma-L-glutamate ligase: K3U94_17040.

Thiamine biosynthesis, prokaryotes, AIR (+ DXP/glycine) => TMP/TPP (module M00895, partly present):
1) Sulfur-carrier protein <=> Adenylyl-[sulfur-carrier protein]. Reaction R07459. No gene is listed for this step.
2) Adenylyl-[sulfur-carrier protein] <=> Thiocarboxy-[sulfur-carrier protein]. Reaction R07461. No gene is listed for this step.
3) New starting compound: Glycine <=> Iminoglycine. Glycine + Oxygen <=> Iminoglycine + Hydrogen peroxide (R07463, EC 1.4.3.19). Catalysed by glycine oxidase: thiO (K3U94_02250).
4) 1-Deoxy-D-xylulose 5-phosphate + Iminoglycine + Thiocarboxy-[sulfur-carrier protein] <=> 2-[(2R,5Z)-2-Carboxy-4-methylthiazol-5(2H)-ylidene]ethyl phosphate. 1-Deoxy-D-xylulose 5-phosphate + Iminoglycine + Thiocarboxy-[sulfur-carrier protein] <=> 2-[(2R,5Z)-2-Carboxy-4-methylthiazol-5(2H)-ylidene]ethyl phosphate + Sulfur-carrier protein + 2 H2O (R10247, EC 2.8.1.10). Catalysed by thiazole synthase: K3U94_02260.
5) 2-[(2R,5Z)-2-Carboxy-4-methylthiazol-5(2H)-ylidene]ethyl phosphate <=> 2-(2-Carboxy-4-methylthiazol-5-yl)ethyl phosphate. Reaction R09977. No gene is listed for this step.
6) New starting compound: Aminoimidazole ribotide <=> 4-Amino-2-methyl-5-(phosphooxymethyl)pyrimidine. Aminoimidazole ribotide + S-Adenosyl-L-methionine <=> 4-Amino-2-methyl-5-(phosphooxymethyl)pyrimidine + 5'-Deoxyadenosine + L-Methionine + Formate + CO (R03472, EC 4.1.99.17). Catalysed by phosphomethylpyrimidine synthase: thiC (K3U94_02310).
7) 4-Amino-2-methyl-5-(phosphooxymethyl)pyrimidine <=> 4-Amino-5-hydroxymethyl-2-methylpyrimidine diphosphate. ATP + 4-Amino-2-methyl-5-(phosphooxymethyl)pyrimidine <=> ADP + 4-Amino-5-hydroxymethyl-2-methylpyrimidine diphosphate (R04509, EC 2.7.4.7). Catalysed by hydroxymethylpyrimidine/phosphomethylpyrimidine kinase: thiD (K3U94_02305).
8) 4-Amino-5-hydroxymethyl-2-methylpyrimidine diphosphate + 2-(2-Carboxy-4-methylthiazol-5-yl)ethyl phosphate <=> Thiamin monophosphate. 4-Amino-5-hydroxymethyl-2-methylpyrimidine diphosphate + 2-(2-Carboxy-4-methylthiazol-5-yl)ethyl phosphate <=> Thiamin monophosphate + Diphosphate + CO2 (R10712, EC 2.5.1.3). Catalysed by thiamine-phosphate pyrophosphorylase: thiE (K3U94_02245).
9) Thiamin monophosphate <=> Thiamin diphosphate. ATP + Thiamin monophosphate <=> ADP + Thiamin diphosphate (R00617, EC 2.7.4.16). Catalysed by thiamine-monophosphate kinase: K3U94_15345.

Tryptophan biosynthesis, chorismate => tryptophan (module M00023, partly present):
1) Chorismate <=> Anthranilate. Chorismate + Ammonia <=> Anthranilate + Pyruvate + H2O (R00985, EC 4.1.3.27). Catalysed by anthranilate synthase component I: K3U94_12065. Alternatively: Chorismate + L-Glutamine <=> Anthranilate + Pyruvate + L-Glutamate (R00986, EC 4.1.3.27). Catalysed by anthranilate synthase component I: K3U94_12065.
2) Anthranilate <=> N-(5-Phospho-D-ribosyl)anthranilate. Reaction R01073. No gene is listed for this step.
